Shigella_1 (cgj-tang/MAMBO_MCMC_run): Glycine, serine and threonine metabolism
Organism: Shigella flexneri 2a str. 301
24 reactions and 40 genes.
The model file names no subsystems; reactions are grouped by the subsystem or pathway that their identifiers have in BiGG, VMH, KEGG or MetaCyc, so a group may be only a fragment of its pathway.

- ATP + L-Aspartate ⇌ ADP + 4-Phospho-L-aspartate in the cytosol_0. ATP:L-aspartate 4-phosphotransferase (EC 2.7.2.4), encoded by ((fig|198214.7.peg.4933) or (fig|198214.7.peg.1) or (fig|198214.7.peg.4734)) or (fig|198214.7.peg.4758).
- NADPH + H+ + 4-Phospho-L-aspartate → NADP + Phosphate + L-Aspartate4-semialdehyde in the cytosol_0. L-Aspartate-4-semialdehyde:NADP+ oxidoreductase (phosphorylating) (EC 1.2.1.11), encoded by (fig|198214.7.peg.4076) or (fig|198214.7.peg.4076).
- NAD + L-Homoserine ⇌ NADH + H+ + L-Aspartate4-semialdehyde in the cytosol_0. L-Homoserine:NAD+ oxidoreductase (EC 1.1.1.3), encoded by ((fig|198214.7.peg.4734) or (fig|198214.7.peg.1)) or ((fig|198214.7.peg.1) or (fig|198214.7.peg.4734)).
- NADP + L-Homoserine ⇌ NADPH + H+ + L-Aspartate4-semialdehyde in the cytosol_0. L-Homoserine:NADP+ oxidoreductase (EC 1.1.1.3), encoded by ((fig|198214.7.peg.4734) or (fig|198214.7.peg.1)) or ((fig|198214.7.peg.1) or (fig|198214.7.peg.4734)).
- ATP + Glycerate ⇌ ADP + H+ + 3-Phosphoglycerate in the cytosol_0. ATP:(R)-glycerate 3-phosphotransferase (EC 2.7.1.31), encoded by (fig|198214.7.peg.1957) or (fig|198214.7.peg.2954).
- NAD + 3-Phosphoglycerate ⇌ NADH + H+ + 3-Phosphonooxypyruvate in the cytosol_0. 3-Phospho-D-glycerate:NAD+ 2-oxidoreductase (EC 1.1.1.95), encoded by fig|198214.7.peg.3447.
- 2-Oxoglutarate + phosphoserine ⇌ L-Glutamate + 3-Phosphonooxypyruvate in the cytosol_0. 3-Phosphoserine:2-oxoglutarate aminotransferase (EC 2.6.1.52), encoded by fig|198214.7.peg.1051.
- ATP + L-Homoserine ⇌ ADP + H+ + O-Phospho-L-homoserine in the cytosol_0. ATP:L-homoserine O-phosphotransferase (EC 2.7.1.39), encoded by fig|198214.7.peg.2.
- H2O + O-Phospho-L-homoserine → Phosphate + L-Threonine in the cytosol_0. O phospho L homoserine phosphate lyase adding waterL threonine forming (EC 4.2.3.1, 4.2.99.2), encoded by fig|198214.7.peg.3.
- L-Threonine → NH3 + 2-Oxobutyrate in the cytosol_0. L threonine ammonia lyase 2 oxobutanoate forming (EC 4.3.1.19), encoded by (fig|198214.7.peg.3747) or (fig|198214.7.peg.4538).
- NAD + L-Threonine ⇌ NADH + H+ + L-2-Amino-acetoacetate in the cytosol_0. L-Threonine:NAD+ oxidoreductase (EC 1.1.1.103), encoded by (fig|198214.7.peg.4318) or (fig|198214.7.peg.4318).
- Acetyl-CoA + Glycine ⇌ CoA + L-2-Amino-acetoacetate in the cytosol_0. Acetyl CoA glycine C acetyltransferase (EC 2.3.1.29), encoded by fig|198214.7.peg.4319.
- L-Threonine ⇌ Glycine + Acetaldehyde in the cytosol_0. L threonine acetaldehyde lyase glycine forming (EC 4.1.2.5), encoded by fig|198214.7.peg.954.
- H2O + Glycine + 5-10-Methylenetetrahydrofolate ⇌ L-Serine + Tetrahydrofolate in the cytosol_0. 5,10-Methylenetetrahydrofolate:glycine hydroxymethyltransferase (EC 2.1.2.1), encoded by (fig|198214.7.peg.3102) or (fig|198214.7.peg.2797).
- L-Serine → NH3 + Pyruvate in the cytosol_0. L-serine ammonia-lyase (EC 4.2.1.13, 4.3.1.17, 4.3.1.19), encoded by ((fig|198214.7.peg.1666) or (fig|198214.7.peg.3345) or (fig|198214.7.peg.3742)) and ((fig|198214.7.peg.1666) or (fig|198214.7.peg.3345) or (fig|198214.7.peg.3742)).
- L-Serine + Indoleglycerol phosphate → H2O + L-Tryptophan + Glyceraldehyde3-phosphate in the cytosol_0. L serine hydro lyase adding 1 C indol 3 ylglycerol 3 phosphate L tryptophan and glyceraldehyde 3 phosphate forming (EC 4.2.1.20), encoded by ((fig|198214.7.peg.1483) and (fig|198214.7.peg.1484)) or (fig|198214.7.peg.285).
- Tetrahydrofolate + S-Aminomethyldihydrolipoylprotein → NH3 + 5-10-Methylenetetrahydrofolate + Dihydrolipolprotein in the cytosol_0. S aminomethyldihydrolipoylprotein 6S tetrahydrofolate aminomethyltransferase ammonia forming (EC 2.1.2.10), encoded by ((fig|198214.7.peg.3440) and (fig|198214.7.peg.3439)) or (fig|198214.7.peg.3040).
- NAD + Dihydrolipolprotein ⇌ NADH + H+ + Lipoylprotein in the cytosol_0. dihydrolipoylprotein:NAD+ oxidoreductase (EC 1.8.1.4), encoded by (fig|198214.7.peg.127) or ((fig|198214.7.peg.3439) and (fig|198214.7.peg.3438)) or (unknown gene and (fig|198214.7.peg.3439) and unknown gene).
- Glycine + H+ + Lipoylprotein → CO2 + S-Aminomethyldihydrolipoylprotein in the cytosol_0. glycine lipoylprotein oxidoreductase decarboxylating and acceptor aminomethylating (EC 1.4.4.2), encoded by fig|198214.7.peg.3438.
- Glycine + L-Arginine ⇌ Ornithine + Glycocyamine in the cytosol_0. L-Arginine:glycine amidinotransferase (EC 2.1.4.1), encoded by (fig|198214.7.peg.2996) or (fig|198214.7.peg.8) or (fig|198214.7.peg.4744) or (fig|198214.7.peg.4745) or (fig|198214.7.peg.900).
- H2O + phosphoserine → Phosphate + L-Serine in the cytosol_0. O phospho L serine phosphohydrolase (EC 3.1.3.3), encoded by fig|198214.7.peg.5209.
- NADP + Choline ⇌ NADPH + H+ + Betaine aldehyde in the cytosol_0. rxn12191 (EC 1.1.1.-, 1.1.1.1), encoded by (fig|198214.7.peg.4984) or (fig|198214.7.peg.4284) or (fig|198214.7.peg.2070) or (fig|198214.7.peg.1458).
- NAD + Choline ⇌ NADH + H+ + Betaine aldehyde in the cytosol_0. choline dehydrogenase (EC 1.1.1.1), encoded by (fig|198214.7.peg.2070) or (fig|198214.7.peg.4284) or (fig|198214.7.peg.1458) or (fig|198214.7.peg.4984).
- D-Serine → NH3 + Pyruvate in the cytosol_0. D-serine ammonia-lyase (EC 4.3.1.18), encoded by fig|198214.7.peg.2907.